One subsystem of SRR9222488.asm1 (Gibbons-Lab/2021_microbiome_course_data), a genome-scale metabolic model of an organism or community that the file does not name: 11 reactions and 5 genes.
The model file names no subsystems; reactions are grouped by the subsystem or pathway that their identifiers have in BiGG, VMH, KEGG or MetaCyc, so a group may be only a fragment of its pathway.

- D-erythro-1-(Imidazol-4-yl)glycerol 3-phosphate -> H2O + 3-(Imidazol-4-yl)-2-oxopropyl phosphate in the cytosol. Imidazoleglycerol-phosphate dehydratase (EC 4.2.1.19), no gene assigned. Rhea 11040, 11041; KEGG R03457; MetaNetX MNXR100813.
- L-Glutamate + 3-(Imidazol-4-yl)-2-oxopropyl phosphate -> 2-Oxoglutarate + L-Histidinol phosphate in the cytosol. Histidinol-phosphate transaminase (EC 2.6.1.9), encoded by k79_50_60 or k79_77_50. Rhea 23744, 23745; KEGG R03243; MetaNetX MNXR95852.
- H2O + L-Histidinol phosphate -> L-Histidinol + Phosphate in the cytosol. Histidinol-phosphatase (EC 3.1.3.15), encoded by k79_76_42. Rhea 14465, 14466; KEGG R03013; MetaNetX MNXR100642.
- H2O + L-Histidinol + 2 Nicotinamide adenine dinucleotide -> 3 H+ + L-Histidine + 2 Nicotinamide adenine dinucleotide - reduced in the cytosol. Histidinol dehydrogenase, cytosol (EC 1.1.1.23), no gene assigned. Rhea 20641, 20642; KEGG R01158; MetaNetX MNXR100587.
- L-Histidine -> Ammonium + Urocanate in the cytosol. Histidase r (EC 4.3.1.3), no gene assigned. Rhea 21232, 21233; KEGG R01168; MetaNetX MNXR100639.
- H2O + Urocanate -> 4-Imidazolone-5-propanoate in the cytosol. Urocanase (EC 4.2.1.49), no gene assigned. Rhea 13101, 13102; KEGG R02914; MetaNetX MNXR105150.
- ATP + Alpha-D-Ribose 5-phosphate <-> AMP + H+ + 5-Phospho-alpha-D-ribose 1-diphosphate in the cytosol. Phosphoribosylpyrophosphate synthetase (EC 2.7.6.1), encoded by k79_74_17. MetaNetX MNXR103215.
- ATP + 5-Phospho-alpha-D-ribose 1-diphosphate -> Diphosphate + 1-(5-Phosphoribosyl)-ATP in the cytosol. ATP phosphoribosyltransferase (EC 2.4.2.17), no gene assigned. Rhea 18473, 18474; KEGG R01071; MetaNetX MNXR96132.
- H2O + 1-(5-Phosphoribosyl)-ATP -> H+ + Diphosphate + 1-(5-Phosphoribosyl)-AMP in the cytosol. Phosphoribosyl-ATP pyrophosphatase (EC 3.6.1.31), encoded by k79_49_17. Rhea 22828, 22829; KEGG R04035; MetaNetX MNXR103155.
- H2O + 1-(5-Phosphoribosyl)-AMP -> 1-(5-Phosphoribosyl)-5-[(5-phosphoribosylamino)methylideneamino]imidazole-4-carboxamide in the cytosol. Phosphoribosyl-AMP cyclohydrolase (EC 3.5.4.19), no gene assigned. Rhea 20049, 20050; KEGG R04037; MetaNetX MNXR103154.
- 1-(5-Phosphoribosyl)-5-[(5-phosphoribosylamino)methylideneamino]imidazole-4-carboxamide <-> 5-[(5-phospho-1-deoxyribulos-1-ylamino)methylideneamino]-1-(5-phosphoribosyl)imidazole-4-carboxamide in the cytosol. 1-(5-phosphoribosyl)-5-[(5-phosphoribosylamino)methylideneamino)imidazole-4-carboxamide isomerase (EC 5.3.1.16), no gene assigned. Rhea 15469, 15470; KEGG R04640; MetaNetX MNXR103169.

Genes: k79_76_42, k79_50_60, k79_77_50, k79_49_17, k79_74_17

Subsystem: Histidine metabolism